reductive TCA cycle II in Klebsiella pneumoniae subsp. pneumoniae HS11286
Subsystem of Klebsiella_pneumoniae_subsp._pneumoniae_HS11286_Metacyc (JunGeng/Microbiota-D3), a genome-scale metabolic model of Klebsiella pneumoniae subsp. pneumoniae HS11286. It holds 6 reactions and 13 genes.

- (S)-malate <-> fumarate + H2O in the system. fumarase;fumarate hydratase;fumarase C;fumarase A;fumarase B (EC 4.2.1.2), encoded by KPHS_24200 [YP_005226720.1] or KPHS_24210 [YP_005226721.1] or KPHS_24530 [YP_005226753.1] or KPHS_31150 [YP_005227415.1].
- fumarate + MQH2 <-> Menaquinones + succinate in the system. fumarate reductase (EC 1.3.5.4), encoded by KPHS_03970 [YP_005224697.1] or KPHS_03980 [YP_005224698.1] or KPHS_03990 [YP_005224699.1] or KPHS_04000 [YP_005224700.1].
- ATP + coenzyme A + succinate <-> ADP + phosphate + succinyl-CoA in the system. succinyl-CoA synthetase (ADP-forming);succinate-CoA ligase;Succinyl-CoA ligase;succinyl-CoA ligase (EC 6.2.1.5), encoded by KPHS_15710 [YP_005225871.1] or KPHS_15720 [YP_005225872.1].
- citrate <-> cis-aconitate + H2O in the system. citrate hydro-lyase;citrate dehydratase;citrate hydro-lyase (cis-aconitate-forming);aconitase;aconitate hydratase;Cytoplasmic aconitate hydratase, encoded by KPHS_08450 [YP_005225145.1] or KPHS_21790 [YP_005226479.1].
- cis-aconitate + H2O <-> D-threo-isocitrate in the system. D-threo-isocitrate hydro-lyase (cis-aconitate-forming);aconitate hydratase;aconitase, encoded by KPHS_21790 [YP_005226479.1].
- (S)-malate + NAD+ <-> NADH + oxaloacetate + H+ in the system. malate dehydrogenase;malate dehydrogenase (NAD-linked);malate dehydrogenase (NAD) (EC 1.1.1.37), encoded by KPHS_47750 [YP_005229075.1].